AGORA2 Acinetobacter pittii CIP 70 29: Tryptophan metabolism
Organism: Acinetobacter pittii CIP 70 29
19 reactions and 36 genes.

- 3-hydroxy-L-kynurenine + proton → 3-Hydroxykynurenamine + Carbon dioxide in the cytosol. 3-Hydroxykynurenamine Decarboxy-Lyase (EC 1.1.1.59), encoded by WP_005073522.1.
- 5-hydroxy-L-tryptophan + proton → Carbon dioxide + Serotonin in the cytosol. 5-Hydroxy-L-Tryptophan Decarboxy-Lyase (EC 4.1.1.28), encoded by F928_RS18630 or WP_002119237.1. MetaNetX MNXR95078.
- 5-hydroxykynurenine + proton → 5-Hydroxykynurenamine + Carbon dioxide in the cytosol. 5-Hydroxykynurenamine Decarboxy-Lyase (EC 4.1.1.28), encoded by WP_002119237.1 or F928_RS18630. MetaNetX MNXR279.
- 2 Acetyl-CoA ⇌ Acetoacetyl-CoA + Coenzyme A in the cytosol. Acetyl Coenzyme A C-Acetyltransferase (EC 2.3.1.9), encoded by (F928_RS08615 or F928_RS04780 or F928_RS20315 or F928_RS13160 or F928_RS04825) or (WP_005072749.1 or F928_RS13160 or F928_RS09900 or WP_002113802.1 or F928_RS20315 or F928_RS08615 or F928_RS04825 or F928_RS09460 or F928_RS04780 or F928_RS14885). Rhea 21039; KEGG R00238; MetaNetX MNXR95194.
- chorismate + L-glutamine → anthranilate + L-glutamate + proton + Pyruvate in the cytosol. anthranilate synthase (EC 4.1.3.27), encoded by 1217672.3.1630_1.peg or 1217672.3.2424_2.peg. MetaNetX MNXR32743.
- anthranilate + 5-Phospho-alpha-D-ribose 1-diphosphate → Diphosphate + N-(5-Phospho-D-ribosyl)anthranilate in the cytosol. anthranilate phosphoribosyltransferase (EC 2.4.2.18), encoded by 1217672.3.2421_5.peg. MetaNetX MNXR68365.
- N-(5-Phospho-D-ribosyl)anthranilate ⇌ 1-(2-Carboxyphenylamino)-1-deoxy-D-ribulose 5-phosphate in the cytosol. phosphoribosylanthranilate isomerase (EC 5.3.1.24), encoded by 1217672.3.1940_6.peg. MetaNetX MNXR4422.
- 1-(2-Carboxyphenylamino)-1-deoxy-D-ribulose 5-phosphate + proton → C-(3-Indolyl)-glycerol 3-phosphate + Carbon dioxide + Water in the cytosol. indole-3-glycerol-phosphate synthase (EC 4.1.1.48), encoded by 1217672.3.2420_9.peg. MetaNetX MNXR3091.
- C-(3-Indolyl)-glycerol 3-phosphate + L-serine → Glyceraldehyde 3-phosphate + Water + L-tryptophan in the cytosol. tryptophan synthase (indoleglycerol phosphate) (EC 4.2.1.20), encoded by 1217672.3.1941_11.peg or 1217672.3.1946_10.peg. MetaNetX MNXR7565.
- C-(3-Indolyl)-glycerol 3-phosphate ⇌ Glyceraldehyde 3-phosphate + Indole in the cytosol. (1S,2R)-1-C-(indol-3-yl)glycerol 3-phosphate (EC 4.2.1.20), encoded by (F928_RS04695 and F928_RS04670) or F928_RS11685. MetaNetX MNXR9546.
- Indole + L-serine → Water + L-tryptophan in the cytosol. tryptophan synthase (indole) (EC 4.2.1.122, 4.2.1.20), encoded by (F928_RS04695 and F928_RS04670) or F928_RS11685.
- proton + L-tryptophan → Carbon dioxide + Tryptamine in the cytosol. L-Tryptophan Decarboxy-Lyase (EC 4.1.1.28), encoded by F928_RS18630 or WP_002119237.1. Rhea 30342; KEGG R00685; MetaNetX MNXR101250.
- chorismate + Ammonium → anthranilate + Water + proton + Pyruvate in the cytosol. anthranilate synthase 2 (EC 4.1.3.27), encoded by (F928_RS20470 and F928_RS07085) or (F928_RS21430 or WP_005071840.1). MetaNetX MNXR81688.
- 5-(beta-Formylethyl)-4,6-dihydroxypicolinate + Water + Nicotinamide adenine dinucleotide phosphate ⇌ 5-(beta-Carboxyethyl)-4,6-dihydroxypicolinate + 2 proton + Nicotinamide adenine dinucleotide phosphate - reduced in the cytosol. 5-(2-Formylethyl)-4,6-dihydroxypicolinate: NADP+ Oxidoreductase, encoded by F928_RS19690 or WP_005079195.1.
- 5-(beta-Formylethyl)-4,6-dihydroxypicolinate + Water + Nicotinamide adenine dinucleotide ⇌ 5-(beta-Carboxyethyl)-4,6-dihydroxypicolinate + 2 proton + Nicotinamide adenine dinucleotide - reduced in the cytosol. 5-(2-Formylethyl)-4,6-dihydroxypicolinate: NAD+ Oxidoreductase, encoded by F928_RS19690 or WP_005079195.1.
- N-formyl-L-kynurenine + Water → L-kynurenine + Formate + proton in the cytosol. N-Formyl-L-Kynurenine Amidohydrolase (EC 3.5.1.9), encoded by F928_RS09100. Rhea 13012; KEGG R01959; MetaNetX MNXR99596.
- Water + 3-hydroxy-L-kynurenine → 3-hydroxyanthranilate + L-alanine in the cytosol. 3-Hydroxy-L-Kynurenine Hydrolase (EC 3.7.1.3), encoded by WP_005073915.1 or F928_RS09090. Rhea 25146; KEGG R02668; MetaNetX MNXR100656.
- 3-hydroxyanthranilate ⇌ 2-Aminophenol + Carbon dioxide in the cytosol. 3-Hydroxyanthranilate carboxylyase, encoded by WP_005073522.1.
- 2 3-hydroxyanthranilate + 4 O2 → Cinnavalininate + 2 Hydrogen peroxide + 4 proton + 2 superoxide in the cytosol. Catalase (EC 1.11.1.6), encoded by F928_RS15470 or F928_RS14710 or F928_RS12830 or F928_RS19790. KEGG R02670.

Genes: WP_005073522.1, F928_RS18630, WP_002119237.1, F928_RS08615, F928_RS04780, F928_RS20315, F928_RS13160, F928_RS04825, WP_005072749.1, F928_RS09900, WP_002113802.1, F928_RS09460, F928_RS14885, 1217672.3.2421_5.peg, 1217672.3.1630_1.peg, 1217672.3.2424_2.peg, F928_RS20470, F928_RS07085, F928_RS21430, WP_005071840.1, F928_RS19690, WP_005079195.1, F928_RS09100, WP_005073915.1, F928_RS09090, F928_RS15470, F928_RS14710, F928_RS12830, F928_RS19790, 1217672.3.2420_9.peg, 1217672.3.1940_6.peg, 1217672.3.1941_11.peg, 1217672.3.1946_10.peg, F928_RS04695, F928_RS04670, F928_RS11685